Cardiolipin Biosynthesis CL(i-13:0/i-22:0/a-21:0/i-20:0) (SMP0060266, PW061216)

Organism: Homo sapiens
Category: Disease

Description
Cardiolipin (CL) is an important component of the inner mitochondrial membrane where it constitutes about 20% of the total lipid composition. It is essential for the optimal function of numerous enzymes that are involved in mitochondrial energy metabolism. (Wikipedia) Cardiolipin biosynthesis occurs mainly in the mitochondria, but there also exists an alternative synthesis route for CDP-diacylglycerol that takes place in the endoplasmic reticulum. This second route may supplement this pathway. All membrane-localized enzymes are coloured dark green in the image. First, dihydroxyacetone phosphate (or glycerone phosphate) from glycolysis is used by the cytosolic enzyme glycerol-3-phosphate dehydrogenase [NAD(+)] to synthesize sn-glycerol 3-phosphate. Second, the mitochondrial outer membrane enzyme glycerol-3-phosphate acyltransferase esterifies an acyl-group to the sn-1 position of sn-glycerol 3-phosphate to form 1-acyl-sn-glycerol 3-phosphate (lysophosphatidic acid or LPA). Third, the enzyme 1-acyl-sn-glycerol-3-phosphate acyltransferase converts LPA into phosphatidic acid (PA or 1,2-diacyl-sn-glycerol 3-phosphate) by esterifying an acyl-group to the sn-2 position of the glycerol backbone. PA is then transferred to the inner mitochondrial membrane to continue cardiolipin synthesis. Fourth, magnesium-dependent phosphatidate cytidylyltransferase catalyzes the conversion of PA into CDP-diacylglycerol. Fifth, CDP-diacylglycerol--glycerol-3-phosphate 3-phosphatidyltransferase synthesizes phosphatidylglycerophosphate (PGP). Sixth, phosphatidylglycerophosphatase and protein-tyrosine phosphatase dephosphorylates PGP to form phosphatidylglycerol (PG). Last, cardiolipin synthase catalyzes the synthesis of cardiolipin by transferring a phosphatidyl group from a second CDP-diacylglycerol to PG. It requires a divalent metal cation cofactor. Newly synthesized cardiolipins undergo remodeling, a process carried out by the enzyme tafazzin. A mutated tafazzin gene disrupts this post-synthetic remodeling and causes Barth syndrome (BTHS), an X-linked human disease (PMID: 16973164). BTHS patients seem to lack acyl specificity and consequently, many potential cardiolipin species can exist (PMID: 16226238).

Proteins
Phosphatidate cytidylyltransferase 2 (CDS2, O95674); Cardiolipin synthase (CRLS1, Q9UJA2); CDP-diacylglycerol--glycerol-3-phosphate 3-phosphatidyltransferase, mitochondrial (PGS1, Q32NB8); Glycerol-3-phosphate acyltransferase 1, mitochondrial (GPAM, Q9HCL2); Glycerol-3-phosphate dehydrogenase [NAD(+)], cytoplasmic (GPD1, P21695); Phosphatidylglycerophosphatase and protein-tyrosine phosphatase 1 (PTPMT1, Q8WUK0); 1-acyl-sn-glycerol-3-phosphate acyltransferase epsilon (AGPAT5, Q9NUQ2)

Metabolites
CDP-DG(a-21:0/i-20:0); CDP-DG(i-13:0/i-22:0); CL(i-13:0/i-22:0/a-21:0/i-20:0); Coenzyme A; Cytidine monophosphate; Cytidine triphosphate; Dihydroxyacetone phosphate; Glycerol 3-phosphate; Hydrogen Ion; Isodocosanoyl-CoA; Isotridecanoyl-CoA; LPA(i-13:0/0:0); NAD; NADH; PA(i-13:0/i-22:0); PG(i-13:0/i-22:0); PGP(i-13:0/i-22:0); Phosphate; Pyrophosphate; Water

Steps
1. NADH + Dihydroxyacetone phosphate + Hydrogen Ion => NAD + Glycerol 3-phosphate; enzyme: Glycerol-3-phosphate dehydrogenase [NAD(+)], cytoplasmic (GPD1)
2. Isotridecanoyl-CoA + Glycerol 3-phosphate => Coenzyme A + LPA(i-13:0/0:0); enzyme: Glycerol-3-phosphate acyltransferase 1, mitochondrial (GPAM)
3. LPA(i-13:0/0:0) + Isodocosanoyl-CoA => Coenzyme A + PA(i-13:0/i-22:0); enzyme: 1-acyl-sn-glycerol-3-phosphate acyltransferase epsilon (AGPAT5)
4. Cytidine triphosphate + PA(i-13:0/i-22:0) => CDP-DG(i-13:0/i-22:0) + Pyrophosphate; enzyme: Phosphatidate cytidylyltransferase 2 (CDS2); EC 2.7.7.41
5. CDP-DG(i-13:0/i-22:0) + Glycerol 3-phosphate => Cytidine monophosphate + PGP(i-13:0/i-22:0); enzyme: CDP-diacylglycerol--glycerol-3-phosphate 3-phosphatidyltransferase, mitochondrial (PGS1); EC 2.7.8.5
6. Water + PGP(i-13:0/i-22:0) => PG(i-13:0/i-22:0) + Phosphate; enzyme: Phosphatidylglycerophosphatase and protein-tyrosine phosphatase 1 (PTPMT1)
7. CDP-DG(a-21:0/i-20:0) + PG(i-13:0/i-22:0) => Cytidine monophosphate + CL(i-13:0/i-22:0/a-21:0/i-20:0); enzyme: Cardiolipin synthase (CRLS1)

Linked pathways
Glycolysis via Dihydroxyacetone phosphate

References
PMID 16678169, PMID 21173190, PMID 22409430, PMID 18238778, PMID 16460752, PMID 24549054, PMID 7772607, PMID 14702039, PMID 17974005